One subsystem of AGORA2 Escherichia coli BCE032 MS 12, a genome-scale metabolic model of Escherichia coli BCE032 MS 12, version 2.01: 5 reactions and 8 genes.

1. Propanoate:CoA ligase (AMP-forming) irreversible
   ATP + H+ + Propionate → Propinol adenylate + Diphosphate  (cytosol)
   Genes: WP_000078209.1 or ECBCE032MS12_RS22410

2. Propinol Adenylate:Coa Ligase (AMP-Forming) Ec:6.2.1.17 Ec:6.2.1.1
   Propinol adenylate + CoA ⇌ AMP + H+ + Propanoyl-CoA  (cytosol)
   Genes: ECBCE032MS12_RS22410 or WP_000078209.1
   MetaNetX MNXR5630

3. ATP:(R)-Glycerate 3-Phosphotransferase Ec:2.7.1.31
   ATP + D-glycerate → 3-Phospho-D-glycerate + ADP + H+  (cytosol)
   Genes: (ECBCE032MS12_RS02715 or WP_000706355.1) or (ECBCE032MS12_RS08750 or WP_000789751.1 or ECBCE032MS12_RS13055)
   MetaNetX MNXR2756

4. Isocitrate:NADP+ Oxidoreductase (Decarboxylating) Ec:1.1.1.42
   Isocitrate + NADP+ ⇌ oxalatosuccinate(3-) + H+ + NADPH  (cytosol)
   Genes: ECBCE032MS12_RS06275
   KEGG R01899; MetaNetX MNXR105340

5. Oxalosuccinate:NADP+ Oxidoreductase (Decarboxylating) Ec:1.1.1.42
   oxalatosuccinate(3-) + H+ → 2-Oxoglutarate + CO2  (cytosol)
   Genes: ECBCE032MS12_RS06275
   KEGG R00268; MetaNetX MNXR105305

Subsystem: Unassigned